Pathway: Nucleotide metabolism - Trueperella pyogenes TP8
KEGG pathway tpyo01232
Organism: Trueperella pyogenes TP8 (Prokaryotes > Bacteria > Actinomycetota > Trueperella)
Projected from a reference pathway through KEGG orthologs, so not all of it need apply to this organism.
Class: Pathway map

Deoxyribonucleotide biosynthesis, ADP/GDP/CDP/UDP => dATP/dGTP/dCTP/dUTP (module M00053, complete in this genome)
1) ADP => dADP. dADP + Thioredoxin disulfide + H2O <=> Thioredoxin + ADP (R02017, EC 1.17.4.1). Catalysed by ribonucleoside-diphosphate reductase alpha chain: X956_10410; ribonucleoside-diphosphate reductase beta chain: X956_02210, X956_10395.
2) dADP <=> dATP. ATP + dADP <=> ADP + dATP (R01137, EC 2.7.4.6). Catalysed by nucleoside-diphosphate kinase: X956_07175.
3) New starting compound: GDP => dGDP. dGDP + Thioredoxin disulfide + H2O <=> GDP + Thioredoxin (R02019, EC 1.17.4.1). Catalysed by ribonucleoside-diphosphate reductase alpha chain: X956_10410; ribonucleoside-diphosphate reductase beta chain: X956_02210, X956_10395.
4) dGDP <=> dGTP. ATP + dGDP <=> ADP + dGTP (R01857, EC 2.7.4.6). Catalysed by nucleoside-diphosphate kinase: X956_07175.
5) New starting compound: CDP => dCDP. dCDP + Thioredoxin disulfide + H2O <=> Thioredoxin + CDP (R02024, EC 1.17.4.1). Catalysed by ribonucleoside-diphosphate reductase alpha chain: X956_10410; ribonucleoside-diphosphate reductase beta chain: X956_02210, X956_10395.
6) dCDP <=> dCTP. ATP + dCDP <=> ADP + dCTP (R02326, EC 2.7.4.6). Catalysed by nucleoside-diphosphate kinase: X956_07175.
7) New starting compound: UDP <=> dUDP. dUDP + Thioredoxin disulfide + H2O <=> Thioredoxin + UDP (R02018, EC 1.17.4.1). Catalysed by ribonucleoside-diphosphate reductase alpha chain: X956_10410; ribonucleoside-diphosphate reductase beta chain: X956_02210, X956_10395.
8) dUDP <=> dUTP. ATP + dUDP <=> ADP + dUTP (R02331, EC 2.7.4.6). Catalysed by nucleoside-diphosphate kinase: X956_07175.

Guanine ribonucleotide biosynthesis, IMP => GDP,GTP (module M00050, complete in this genome)
1) IMP => Xanthosine 5'-phosphate. IMP + NAD+ + H2O <=> Xanthosine 5'-phosphate + NADH + H+ (R01130, EC 1.1.1.205). Catalysed by IMP dehydrogenase: X956_03360.
2) Xanthosine 5'-phosphate => GMP. ATP + Xanthosine 5'-phosphate + Ammonia <=> AMP + Diphosphate + GMP (R01230, EC 6.3.5.2). Catalysed by GMP synthase (glutamine-hydrolysing): guaA (X956_03405), X956_05375. Alternatively: ATP + Xanthosine 5'-phosphate + L-Glutamine + H2O <=> AMP + Diphosphate + GMP + L-Glutamate (R01231, EC 6.3.5.2). Catalysed by GMP synthase (glutamine-hydrolysing): guaA, X956_05375.
3) GMP <=> GDP. ATP + GMP <=> ADP + GDP (R00332, EC 2.7.4.8). Catalysed by guanylate kinase: X956_05780.
4) GDP <=> GTP. ATP + GDP <=> ADP + GTP (R00330, EC 2.7.4.6). Catalysed by nucleoside-diphosphate kinase: X956_07175.

Adenine ribonucleotide biosynthesis, IMP => ADP,ATP (module M00049, complete in this genome)
1) IMP => N6-(1,2-Dicarboxyethyl)-AMP. GTP + IMP + L-Aspartate <=> GDP + Orthophosphate + N6-(1,2-Dicarboxyethyl)-AMP (R01135, EC 6.3.4.4). Catalysed by adenylosuccinate synthase: X956_09385.
2) N6-(1,2-Dicarboxyethyl)-AMP => AMP. N6-(1,2-Dicarboxyethyl)-AMP <=> Fumarate + AMP (R01083, EC 4.3.2.2). Catalysed by adenylosuccinate lyase: X956_00910.
3) AMP <=> ADP. ATP + AMP <=> 2 ADP (R00127, EC 2.7.4.3). Catalysed by adenylate kinase: X956_03080.
4) ADP <=> ATP. ATP + NDP <=> ADP + Nucleoside triphosphate (R00331, EC 2.7.4.6). Catalysed by nucleoside-diphosphate kinase: X956_07175.

Pyrimidine deoxyribonucleotide biosynthesis, UDP => dTTP (module M00938, partly present)
1) UDP <=> dUDP. Reaction R02018 (X956_10410, X956_02210, X956_10395), as in step 7 of module M00053.
2) dUDP <=> dUTP. Reaction R02331 (X956_07175), as in step 8 of module M00053.
3) dUTP => dUMP. Reaction R02100. No gene is listed for this step.
4) dUMP => dTMP. dUMP + 5,10-Methylenetetrahydrofolate <=> Dihydrofolate + dTMP (R02101, EC 2.1.1.45). Catalysed by thymidylate synthase: X956_07670.
5) dTMP => dTDP. ATP + dTMP <=> ADP + dTDP (R02094, EC 2.7.4.9). Catalysed by dTMP kinase: X956_09755.
6) dTDP <=> dTTP. ATP + dTDP <=> ADP + dTTP (R02093, EC 2.7.4.6). Catalysed by nucleoside-diphosphate kinase: X956_07175.

Adenine ribonucleotide degradation, AMP => Urate (module M00958, partly present)
1) AMP => IMP. Reaction R00181. No gene is listed for this step.
2) IMP => Inosine. IMP + H2O <=> Inosine + Orthophosphate (R01126, EC 3.1.3.5). Catalysed by 5'-nucleotidase: X956_00155, X956_09200; 5'-nucleotidase: X956_04165; 5'-nucleotidase / UDP-sugar diphosphatase: X956_08805.
3) From the substrate of step 1: AMP => Adenosine. AMP + H2O <=> Adenosine + Orthophosphate (R00183, EC 3.1.3.5). Catalysed by 5'-nucleotidase: X956_00155, X956_09200; 5'-nucleotidase: X956_04165; 5'-nucleotidase / UDP-sugar diphosphatase: X956_08805.
4) Adenosine => Inosine. Adenosine + H2O <=> Inosine + Ammonia (R01560, EC 3.5.4.4). Catalysed by adenosine deaminase: X956_02845; purine-nucleoside/S-methyl-5'-thioadenosine phosphorylase / adenosine deaminase: X956_06640.
5) Inosine <=> Hypoxanthine. Inosine + Orthophosphate <=> Hypoxanthine + alpha-D-Ribose 1-phosphate (R01863, EC 2.4.2.1). Catalysed by purine-nucleoside phosphorylase: X956_03765; purine-nucleoside phosphorylase: X956_04795; purine-nucleoside/S-methyl-5'-thioadenosine phosphorylase / adenosine deaminase: X956_06640.
6) Hypoxanthine => Xanthine. Reaction R01768 or R01769. No gene is listed for this step.
7) Xanthine => Urate. Reaction R02103 or R02107. No gene is listed for this step.

Pyrimidine ribonucleotide biosynthesis, UMP => UDP/UTP,CDP/CTP (module M00052, partly present)
1) UMP <=> UDP. ATP + UMP <=> ADP + UDP (R00158, EC 2.7.4.22). Catalysed by uridylate kinase: X956_07025.
2) UDP <=> UTP. ATP + UDP <=> ADP + UTP (R00156, EC 2.7.4.6). Catalysed by nucleoside-diphosphate kinase: X956_07175.
3) UTP => CTP. Reaction R00571 or R00573. No gene is listed for this step.
4) CTP <=> CDP. ATP + CDP <=> ADP + CTP (R00570, EC 2.7.4.6). Catalysed by nucleoside-diphosphate kinase: X956_07175.

Guanine ribonucleotide degradation, GMP => Urate (module M00959, partly present)
1) GMP => Guanosine. GMP + H2O <=> Guanosine + Orthophosphate (R01227, EC 3.1.3.5). Catalysed by 5'-nucleotidase: X956_00155, X956_09200; 5'-nucleotidase: X956_04165; 5'-nucleotidase / UDP-sugar diphosphatase: X956_08805.
2) Guanosine <=> Guanine. Guanosine + Orthophosphate <=> Guanine + alpha-D-Ribose 1-phosphate (R02147, EC 2.4.2.1). Catalysed by purine-nucleoside phosphorylase: X956_03765; purine-nucleoside phosphorylase: X956_04795; purine-nucleoside/S-methyl-5'-thioadenosine phosphorylase / adenosine deaminase: X956_06640.
3) Guanine => Xanthine. Reaction R01676. No gene is listed for this step.
4) Xanthine => Urate. Reaction R02103 or R02107. No gene is listed for this step.

Further reactions
* Adenine <=> AMP. AMP + Diphosphate <=> Adenine + 5-Phospho-alpha-D-ribose 1-diphosphate (R00190, EC 2.4.2.7). Catalysed by adenine phosphoribosyltransferase: X956_05945.
* Hypoxanthine => IMP. IMP + Diphosphate <=> Hypoxanthine + 5-Phospho-alpha-D-ribose 1-diphosphate (R01132, EC 2.4.2.8). Catalysed by hypoxanthine phosphoribosyltransferase: X956_08625.
* dGTP => Deoxyguanosine. dGTP + H2O <=> Deoxyguanosine + Triphosphate (R01856, EC 3.1.5.1). Catalysed by dGTPase: X956_06550.
* dGMP => Deoxyguanosine. dGMP + H2O <=> Deoxyguanosine + Orthophosphate (R01968, EC 3.1.3.5). Catalysed by 5'-nucleotidase: X956_00155, X956_09200; 5'-nucleotidase: X956_04165; 5'-nucleotidase / UDP-sugar diphosphatase: X956_08805.
* Deoxyguanosine <=> Guanine. Deoxyguanosine + Orthophosphate <=> Guanine + 2-Deoxy-D-ribose 1-phosphate (R01969, EC 2.4.2.1). Catalysed by purine-nucleoside phosphorylase: X956_03765; purine-nucleoside phosphorylase: X956_04795.
* Guanine => GMP. GMP + Diphosphate <=> Guanine + 5-Phospho-alpha-D-ribose 1-diphosphate (R01229, EC 2.4.2.8). Catalysed by hypoxanthine phosphoribosyltransferase: X956_08625.
* dGMP <=> dGDP. ATP + dGMP <=> ADP + dGDP (R02090, EC 2.7.4.8). Catalysed by guanylate kinase: X956_05780.
* Uracil => UMP. UMP + Diphosphate <=> Uracil + 5-Phospho-alpha-D-ribose 1-diphosphate (R00966, EC 2.4.2.9). Catalysed by uracil phosphoribosyltransferase: X956_09980; pyrimidine operon attenuation protein / uracil phosphoribosyltransferase: X956_09550.
* UMP => Uridine. UMP + H2O <=> Uridine + Orthophosphate (R00963, EC 3.1.3.5). Catalysed by 5'-nucleotidase: X956_00155, X956_09200; 5'-nucleotidase: X956_04165; 5'-nucleotidase / UDP-sugar diphosphatase: X956_08805.
* Uridine => UMP. ATP + Uridine <=> ADP + UMP (R00964, EC 2.7.1.48). Catalysed by uridine kinase: X956_02895, X956_08490.
* Uridine => UMP. GTP + Uridine <=> GDP + UMP (R00968, EC 2.7.1.48). Catalysed by uridine kinase: X956_02895, X956_08490.
* Uridine => Uracil. Uridine + H2O <=> Uracil + D-Ribose (R01080, EC 3.2.2.3). Catalysed by inosine/uridine nucleosidase: rihB (X956_01930).
* CMP => Cytidine. CMP + H2O <=> Cytidine + Orthophosphate (R00511, EC 3.1.3.5). Catalysed by 5'-nucleotidase: X956_00155, X956_09200; 5'-nucleotidase: X956_04165; 5'-nucleotidase / UDP-sugar diphosphatase: X956_08805.
* Cytidine => CMP. ATP + Cytidine <=> ADP + CMP (R00513, EC 2.7.1.48). Catalysed by uridine kinase: X956_02895, X956_08490.
* Cytidine => CMP. GTP + Cytidine <=> GDP + CMP (R00517, EC 2.7.1.48). Catalysed by uridine kinase: X956_02895, X956_08490.
* Cytidine => Uridine. Cytidine + H2O <=> Uridine + Ammonia (R01878, EC 3.5.4.5). Catalysed by cytidine deaminase: X956_03730.
* dUMP => dUDP. ATP + dUMP <=> ADP + dUDP (R02098, EC 2.7.4.9). Catalysed by dTMP kinase: X956_09755.
* dUMP => Deoxyuridine. dUMP + H2O <=> Deoxyuridine + Orthophosphate (R02102, EC 3.1.3.5). Catalysed by 5'-nucleotidase: X956_00155, X956_09200; 5'-nucleotidase: X956_04165; 5'-nucleotidase / UDP-sugar diphosphatase: X956_08805.
* Deoxyuridine => dUMP. ATP + Deoxyuridine <=> ADP + dUMP (R02099, EC 2.7.1.21). Catalysed by thymidine kinase: X956_04785.
* dCMP => Deoxycytidine. dCMP + H2O <=> Deoxycytidine + Orthophosphate (R01664, EC 3.1.3.5). Catalysed by 5'-nucleotidase: X956_00155, X956_09200; 5'-nucleotidase: X956_04165; 5'-nucleotidase / UDP-sugar diphosphatase: X956_08805.
* Deoxycytidine => Deoxyuridine. Deoxycytidine + H2O <=> Deoxyuridine + Ammonia (R02485, EC 3.5.4.5). Catalysed by cytidine deaminase: X956_03730.
* dCTP => dUTP. dCTP + H2O <=> dUTP + Ammonia (R02325, EC 3.5.4.13). Catalysed by dCTP deaminase: X956_09695.
* dTMP => Thymidine. dTMP + H2O <=> Thymidine + Orthophosphate (R01569, EC 3.1.3.5). Catalysed by 5'-nucleotidase: X956_00155, X956_09200; 5'-nucleotidase: X956_04165; 5'-nucleotidase / UDP-sugar diphosphatase: X956_08805.
* Thymidine => dTMP. ATP + Thymidine <=> ADP + dTMP (R01567, EC 2.7.1.21). Catalysed by thymidine kinase: X956_04785.
* Thymidine <=> Thymine. Thymidine + Orthophosphate <=> Thymine + 2-Deoxy-D-ribose 1-phosphate (R01570, EC 2.4.2.4). Catalysed by thymidine phosphorylase: X956_03735.
* dTTP => dTMP. dTTP + H2O <=> dTMP + Diphosphate (R11323, EC 3.6.1.-). Catalysed by nucleoside triphosphate pyrophosphatase: X956_02505.
* Inosine => Hypoxanthine. Inosine + H2O <=> Hypoxanthine + D-Ribose (R01770, EC 3.2.2.2). Catalysed by inosine/uridine nucleosidase: rihB.
* Adenosine <=> Adenine. Adenosine + Orthophosphate <=> Adenine + alpha-D-Ribose 1-phosphate (R01561, EC 2.4.2.1). Catalysed by purine-nucleoside phosphorylase: X956_03765; purine-nucleoside phosphorylase: X956_04795; purine-nucleoside/S-methyl-5'-thioadenosine phosphorylase / adenosine deaminase: X956_06640.
* Xanthine => Xanthosine 5'-phosphate. Xanthosine 5'-phosphate + Diphosphate <=> Xanthine + 5-Phospho-alpha-D-ribose 1-diphosphate (R02142, EC 2.4.2.8). Catalysed by hypoxanthine phosphoribosyltransferase: X956_08625.
* Xanthosine 5'-phosphate => Xanthosine. Xanthosine 5'-phosphate + H2O <=> Xanthosine + Orthophosphate (R02719, EC 3.1.3.5). Catalysed by 5'-nucleotidase: X956_00155, X956_09200; 5'-nucleotidase: X956_04165; 5'-nucleotidase / UDP-sugar diphosphatase: X956_08805.
* Xanthosine <=> Xanthine. Xanthosine + Orthophosphate <=> Xanthine + alpha-D-Ribose 1-phosphate (R02297, EC 2.4.2.1). Catalysed by purine-nucleoside phosphorylase: X956_03765; purine-nucleoside phosphorylase: X956_04795.
* ATP => dATP. ATP + Formate <=> dATP + CO2 + H2O (R11634, EC 1.1.98.6). Catalysed by ribonucleoside-triphosphate reductase (formate): X956_10290.
* GTP => dGTP. GTP + Formate <=> dGTP + CO2 + H2O (R11633, EC 1.1.98.6). Catalysed by ribonucleoside-triphosphate reductase (formate): X956_10290.
* UTP => UMP. UTP + H2O <=> UMP + Diphosphate (R00662, EC 3.6.1.-). Catalysed by nucleoside triphosphate pyrophosphatase: X956_02505.
* UTP => dUTP. UTP + Formate <=> dUTP + CO2 + H2O (R11635, EC 1.1.98.6). Catalysed by ribonucleoside-triphosphate reductase (formate): X956_10290.
* CTP => CMP. CTP + H2O <=> CMP + Diphosphate (R00515, EC 3.6.1.-). Catalysed by nucleoside triphosphate pyrophosphatase: X956_02505.
* CTP => dCTP. CTP + Formate <=> dCTP + CO2 + H2O (R11636, EC 1.1.98.6). Catalysed by ribonucleoside-triphosphate reductase (formate): X956_10290.
* XTP => Xanthosine 5'-phosphate. XTP + H2O <=> Xanthosine 5'-phosphate + Diphosphate (R02720, EC 3.6.1.66). Catalysed by XTP/dITP diphosphohydrolase: X956_04260.
* dIDP <=> dITP. ATP + dIDP <=> ADP + dITP (R03530, EC 2.7.4.6). Catalysed by nucleoside-diphosphate kinase: X956_07175.
* dITP => 2'-Deoxyinosine 5'-phosphate. dITP + H2O <=> 2'-Deoxyinosine 5'-phosphate + Diphosphate (R03531, EC 3.6.1.66). Catalysed by XTP/dITP diphosphohydrolase: X956_04260.
* 2'-Deoxyinosine 5'-phosphate => Deoxyinosine. 2'-Deoxyinosine 5'-phosphate + H2O <=> Deoxyinosine + Orthophosphate (R12958, EC 3.1.3.5). Catalysed by 5'-nucleotidase: X956_00155, X956_09200; 5'-nucleotidase: X956_04165; 5'-nucleotidase / UDP-sugar diphosphatase: X956_08805.
* Deoxyinosine <=> Hypoxanthine. Deoxyinosine + Orthophosphate <=> Hypoxanthine + 2-Deoxy-D-ribose 1-phosphate (R02748, EC 2.4.2.1). Catalysed by purine-nucleoside phosphorylase: X956_03765; purine-nucleoside phosphorylase: X956_04795.
* IDP <=> ITP. ATP + IDP <=> ADP + ITP (R00722, EC 2.7.4.6). Catalysed by nucleoside-diphosphate kinase: X956_07175.
* dAMP <=> dADP. ATP + dAMP <=> ADP + dADP (R01547, EC 2.7.4.3). Catalysed by adenylate kinase: X956_03080.
* dAMP => Deoxyadenosine. dAMP + H2O <=> Deoxyadenosine + Orthophosphate (R02088, EC 3.1.3.5). Catalysed by 5'-nucleotidase: X956_00155, X956_09200; 5'-nucleotidase: X956_04165; 5'-nucleotidase / UDP-sugar diphosphatase: X956_08805.
* Deoxyadenosine => Deoxyinosine. Deoxyadenosine + H2O <=> Deoxyinosine + Ammonia (R02556, EC 3.5.4.4). Catalysed by adenosine deaminase: X956_02845.
* Deoxyadenosine <=> Adenine. Deoxyadenosine + Orthophosphate <=> Adenine + 2-Deoxy-D-ribose 1-phosphate (R02557, EC 2.4.2.1). Catalysed by purine-nucleoside phosphorylase: X956_03765; purine-nucleoside phosphorylase: X956_04795.

Modules complete in this genome
* Adenine ribonucleotide biosynthesis, IMP => ADP,ATP (M00049)
* Guanine ribonucleotide biosynthesis, IMP => GDP,GTP (M00050)
* Deoxyribonucleotide biosynthesis, ADP/GDP/CDP/UDP => dATP/dGTP/dCTP/dUTP (M00053)
